Pathway: Biosynthesis of nucleotide sugars - Siminovitchia fortis
KEGG pathway sfor01250
Organism: Siminovitchia fortis (Prokaryotes > Bacteria > Bacilli > Siminovitchia)
Derived from the reference map by orthology, which does not show that the pathway is active here.
Class: Pathway map

## UDP-MurNAc biosynthesis, Fru-6P => UDP-MurNAc (module M00995, complete in this genome)
(1) D-Fructose 6-phosphate => D-Glucosamine 6-phosphate. L-Glutamine + D-Fructose 6-phosphate <=> L-Glutamate + D-Glucosamine 6-phosphate (R00768, EC 2.6.1.16). Catalysed by glutamine---fructose-6-phosphate transaminase (isomerizing): glmS (QNH23_03785).
(2) D-Glucosamine 6-phosphate => alpha-D-Glucosamine 1-phosphate. alpha-D-Glucosamine 1-phosphate <=> D-Glucosamine 6-phosphate (R02060, EC 5.4.2.10). Catalysed by phosphoglucosamine mutase: glmM (QNH23_14810).
(3) alpha-D-Glucosamine 1-phosphate => N-Acetyl-alpha-D-glucosamine 1-phosphate. Acetyl-CoA + alpha-D-Glucosamine 1-phosphate <=> CoA + N-Acetyl-alpha-D-glucosamine 1-phosphate (R05332, EC 2.3.1.157). Catalysed by bifunctional UDP-N-acetylglucosamine pyrophosphorylase / glucosamine-1-phosphate N-acetyltransferase: glmU (QNH23_15805).
(4) N-Acetyl-alpha-D-glucosamine 1-phosphate => UDP-N-acetyl-alpha-D-glucosamine. UTP + N-Acetyl-alpha-D-glucosamine 1-phosphate <=> Diphosphate + UDP-N-acetyl-alpha-D-glucosamine (R00416, EC 2.7.7.23). Catalysed by bifunctional UDP-N-acetylglucosamine pyrophosphorylase / glucosamine-1-phosphate N-acetyltransferase: glmU.
(5) UDP-N-acetyl-alpha-D-glucosamine => UDP-N-acetyl-3-(1-carboxyvinyl)-D-glucosamine. Phosphoenolpyruvate + UDP-N-acetyl-alpha-D-glucosamine <=> UDP-N-acetyl-3-(1-carboxyvinyl)-D-glucosamine + Orthophosphate (R00660, EC 2.5.1.7). Catalysed by UDP-N-acetylglucosamine 1-carboxyvinyltransferase: QNH23_17785, murA (QNH23_17925).
(6) UDP-N-acetyl-3-(1-carboxyvinyl)-D-glucosamine => UDP-N-acetylmuramate. UDP-N-acetylmuramate + NAD+ <=> UDP-N-acetyl-3-(1-carboxyvinyl)-D-glucosamine + NADH + H+ (R03191, EC 1.3.1.98). Catalysed by UDP-N-acetylmuramate dehydrogenase: murB (QNH23_08460). Alternatively: UDP-N-acetylmuramate + NADP+ <=> UDP-N-acetyl-3-(1-carboxyvinyl)-D-glucosamine + NADPH + H+ (R03192, EC 1.3.1.98). Catalysed by UDP-N-acetylmuramate dehydrogenase: murB.

## Further reactions
UDP-N-acetyl-alpha-D-glucosamine => UDP-2-acetamido-4-dehydro-2,6-dideoxyglucose. UDP-N-acetyl-alpha-D-glucosamine <=> UDP-2-acetamido-4-dehydro-2,6-dideoxyglucose + H2O (R10266, EC 4.2.1.135). Catalysed by UDP-N-acetylglucosamine 4,6-dehydratase: QNH23_11255.
D-Glucose 1-phosphate => UDP-glucose. UTP + D-Glucose 1-phosphate <=> Diphosphate + UDP-glucose (R00289, EC 2.7.7.9). Catalysed by UTP--glucose-1-phosphate uridylyltransferase: galU (QNH23_11250).
UDP-N-acetyl-alpha-D-glucosamine <=> UDP-N-acetyl-D-mannosamine (R00420, EC 5.1.3.14). Catalysed by UDP-N-acetylglucosamine 2-epimerase (non-hydrolysing): wecB (QNH23_17860).
UDP-glucose <=> UDP-alpha-D-galactose (R00291, EC 5.1.3.2). Catalysed by UDP-glucose 4-epimerase: galE (QNH23_11225).
D-Fructose => D-Fructose 6-phosphate. ATP + D-Fructose <=> ADP + D-Fructose 6-phosphate (R00760, EC 2.7.1.4). Catalysed by fructokinase: QNH23_00505.

## Modules complete in this genome
UDP-GlcNAc biosynthesis, prokaryotes, Fru-6P => UDP-GlcNAc (M00909)
UDP-MurNAc biosynthesis, Fru-6P => UDP-MurNAc (M00995)
